Pathway: Biotin metabolism - Leptolyngbya sp. BL0902
KEGG pathway lepb00780
Organism: Leptolyngbya sp. BL0902 (Prokaryotes > Bacteria > Cyanobacteriota > Leptolyngbya)
Derived from the reference map by orthology, which does not show that the pathway is active here.
Only part of this genome's gene assignments is listed here.
Class: Metabolism > Metabolism of cofactors and vitamins

Pimeloyl-ACP biosynthesis, BioC-BioH pathway, malonyl-ACP => pimeloyl-ACP (module M00572, partly present)
1. Malonyl-[acyl-carrier protein] => Malonyl-[acp] methyl ester. Reaction R09543.
2. Malonyl-[acp] methyl ester => 3-Ketoglutaryl-[acp] methyl ester. Malonyl-[acp] methyl ester + Malonyl-[acyl-carrier protein] <=> 3-Ketoglutaryl-[acp] methyl ester + CO2 + Acyl-carrier protein (R10115, EC 2.3.1.179). Catalysed by 3-oxoacyl-[acyl-carrier-protein] synthase II: GFS31_22940.
3. 3-Ketoglutaryl-[acp] methyl ester => 3-Hydroxyglutaryl-[acp] methyl ester. 3-Ketoglutaryl-[acp] methyl ester + NADPH + H+ <=> 3-Hydroxyglutaryl-[acp] methyl ester + NADP+ (R10116, EC 1.1.1.100). Catalysed by 3-oxoacyl-[acyl-carrier protein] reductase: GFS31_07480.
4. 3-Hydroxyglutaryl-[acp] methyl ester => Enoylglutaryl-[acp] methyl ester. 3-Hydroxyglutaryl-[acp] methyl ester <=> Enoylglutaryl-[acp] methyl ester + H2O (R10117, EC 4.2.1.59). Catalysed by 3-hydroxyacyl-[acyl-carrier-protein] dehydratase: GFS31_29050.
5. Enoylglutaryl-[acp] methyl ester => Glutaryl-[acp] methyl ester. Reaction R10118.
6. Glutaryl-[acp] methyl ester => 3-Ketopimeloyl-[acp] methyl ester. Glutaryl-[acp] methyl ester + Malonyl-[acyl-carrier protein] <=> 3-Ketopimeloyl-[acp] methyl ester + CO2 + Acyl-carrier protein (R10119, EC 2.3.1.179). Catalysed by 3-oxoacyl-[acyl-carrier-protein] synthase II: GFS31_22940.
7. 3-Ketopimeloyl-[acp] methyl ester => 3-Hydroxypimeloyl-[acp] methyl ester. 3-Ketopimeloyl-[acp] methyl ester + NADPH + H+ <=> 3-Hydroxypimeloyl-[acp] methyl ester + NADP+ (R10120, EC 1.1.1.100). Catalysed by 3-oxoacyl-[acyl-carrier protein] reductase: GFS31_07480.
8. 3-Hydroxypimeloyl-[acp] methyl ester => Enoylpimeloyl-[acp] methyl ester. 3-Hydroxypimeloyl-[acp] methyl ester <=> Enoylpimeloyl-[acp] methyl ester + H2O (R10121, EC 4.2.1.59). Catalysed by 3-hydroxyacyl-[acyl-carrier-protein] dehydratase: GFS31_29050.
9. Enoylpimeloyl-[acp] methyl ester => Pimeloyl-[acyl-carrier protein] methyl ester. Reaction R10122.
10. Pimeloyl-[acyl-carrier protein] methyl ester => Pimeloyl-[acyl-carrier protein]. Reaction R09725.
